Reactions with no subsystem in Cyanothece sp. (strain PCC 7425 / ATCC 29141) (part 2 of 5)
Subsystem of Path2Models BMID000000140888, a genome-scale metabolic model of Cyanothece sp. (strain PCC 7425 / ATCC 29141). It holds 690 reactions and 608 genes.

reaction | equation | compartment | EC | gene rule | PMID
MNXR22908_i | H(+) + NADH(2-) + 2-methylbutanal <=> 2-methylbutan-1-ol + NAD(+) | intracellular | 1.1.1.1 | MetaCyc_GJDE_1680_MONOMER or MetaCyc_GJDE_1820_MONOMER or MetaCyc_GJDE_3014_MONOMER or MetaCyc_GJDE_3892_MONOMER | -
MNXR21032_i | H(+) + NADH(2-) + (5-hydroxyindol-3-yl)acetaldehyde <=> NAD(+) + 5-hydroxytryptophol | intracellular | 1.1.1.1 | MetaCyc_GJDE_1680_MONOMER or MetaCyc_GJDE_1820_MONOMER or MetaCyc_GJDE_3014_MONOMER or MetaCyc_GJDE_3892_MONOMER | -
MNXR20704_i | H2O + octanal + NAD(+) <=> 2 H(+) + NADH(2-) + octanoate | intracellular | 1.2.1.3 | MetaCyc_GJDE_1786_MONOMER or MetaCyc_GJDE_2540_MONOMER or MetaCyc_GJDE_2570_MONOMER | -
MNXR22348_i | NADH(2-) + H2O <=> (6S)-6beta-hydroxy-1,4,5,6-tetrahydronicotinamide adenine dinucleotide | intracellular | - | - | -
MNXR22349_i | NADH(2-) + H2O <=> (6R)-6beta-hydroxy-1,4,5,6-tetrahydronicotinamide adenine dinucleotide | intracellular | - | - | -
MNXR61443_i | H(+) + NADH(2-) + 2-methylacetoacetyl-CoA(4-) <=> 2-methyl-3-hydroxybutyryl-CoA + NAD(+) | intracellular | 1.1.1.178 | MetaCyc_GJDE_1601_MONOMER | -
MNXR64201_i | H2O + 2-methylbut-2-enoyl-CoA <=> 2-methyl-3-hydroxybutyryl-CoA | intracellular | 4.2.1.17 | MetaCyc_GJDE_4520_MONOMER | -
(S)-3-methyl-2-oxopentanoate:NAD+ 2-oxidoreductase (CoA-methylbutanoylating) | CoA + (S)-3-methyl-2-oxovalerate + NAD(+) <=> NADH(2-) + CO(2) + 2-methylbutanoyl-CoA | intracellular | 1.2.1.-, 1.2.1.25 | MetaCyc_GJDE_4972_MONOMER | -
MNXR37192_i | 2-methylbutanoyl-CoA + an [apo BCAA dehydrogenase E2 protein] N6-dihydrolipoyl-L-lysine <=> [lipoamide acyltransferase] N6-S-[2-methylbutanoyl]dihydrolipoyl-L-lysine + CoA | intracellular | 2.3.1.168 | - | -
MNXR20554_i | (S)-3-methyl-2-oxovalerate + an [apo BCAA dehydrogenase E2 protein] N6-lipoyl-L-lysine <=> [lipoamide acyltransferase] N6-S-[2-methylbutanoyl]dihydrolipoyl-L-lysine + CO(2) | intracellular | 1.2.4.4 | MetaCyc_GJDE_4822_MONOMER | -
MNXR64033_i | a cis-delta7-C26:1-[acp] + a malonyl-[acp] <=> a cis-delta9-3-oxo-C28:1-[acp] + CO(2) + holo-[acyl-carrier protein] | intracellular | 2.3.1.41 | MetaCyc_GJDE_2326_MONOMER | -
MNXR37413_i | a 3-oxo-pimelyl-[acp] methyl ester + CO(2) + holo-[acyl-carrier protein] <=> a glutaryl-[acp] methyl ester + a malonyl-[acp] | intracellular | 2.3.1.41 | MetaCyc_GJDE_2326_MONOMER | -
MNXR21508_i | H(+) + an enoylglutaryl-[acp] methyl ester + NADPH <=> a glutaryl-[acp] methyl ester + NADP(+) | intracellular | 1.3.1.10 | MetaCyc_GJDE_4126_MONOMER | -
MNXR37828_i | 3 H(+) + NADP(+) + divinyl protochlorophyllide a <=> NADPH + 131-oxo-magnesium-protoporphyrin IX 13-monomethyl ester | intracellular | 1.14.13.- | MetaCyc_GJDE_4625_MONOMER | -
MNXR37827_i | 3 H(+) + NADP(+) + 131-oxo-magnesium-protoporphyrin IX 13-monomethyl ester <=> NADPH + 131-hydroxy-magnesium-protoporphyrin IX 13-monomethyl ester | intracellular | 1.14.13.- | MetaCyc_GJDE_4625_MONOMER | -
MNXR52397_i | H2O + NADPH + magnesium-protoporphyrin IX 13-monomethyl ester <=> 3 H(+) + NADP(+) + 131-hydroxy-magnesium-protoporphyrin IX 13-monomethyl ester | intracellular | 1.14.13.- | MetaCyc_GJDE_4625_MONOMER | -
RXN-14023 | glycolaldehyde + H(+) + NADPH <=> ethylene glycol + NADP(+) | intracellular | - | MetaCyc_GJDE_1786_MONOMER or MetaCyc_GJDE_2540_MONOMER or MetaCyc_GJDE_2570_MONOMER | -
primary_alcohol:NADP+ oxidoreductase | H(+) + aldehyde + NADPH <=> NADP(+) + a primary alcohol | intracellular | 1.1.1.2, 1.1.1.71 | MetaCyc_GJDE_1680_MONOMER or MetaCyc_GJDE_1820_MONOMER or MetaCyc_GJDE_3014_MONOMER or MetaCyc_GJDE_3689_MONOMER or MetaCyc_GJDE_3892_MONOMER | -
MNXR37387_i | a primary alcohol + 2 an oxidized cytochrome c550 <=> aldehyde + 2 a reduced cytochrome c550 | intracellular | 1.1.2.8 | MetaCyc_GJDE_1680_MONOMER or MetaCyc_GJDE_1820_MONOMER or MetaCyc_GJDE_3014_MONOMER or MetaCyc_GJDE_3892_MONOMER | -
alcohol:azurin oxidoreductase | a primary alcohol + an oxidized azurin <=> aldehyde + a reduced azurin | intracellular | 1.1.9.1 | MetaCyc_GJDE_1680_MONOMER or MetaCyc_GJDE_1820_MONOMER or MetaCyc_GJDE_3014_MONOMER or MetaCyc_GJDE_3892_MONOMER | -
MNXR37386_i | 2 an oxidized cytochrome cL + a primary alcohol <=> 2 a reduced cytochrome cL + aldehyde | intracellular | 1.1.2.7 | MetaCyc_GJDE_1680_MONOMER or MetaCyc_GJDE_1820_MONOMER or MetaCyc_GJDE_3014_MONOMER or MetaCyc_GJDE_3892_MONOMER | -
aldehyde:NADP+ oxidoreductase | H2O + aldehyde + NADP(+) <=> 2 H(+) + NADPH + fatty acid anion | intracellular | 1.2.1.4, 1.2.1.5 | MetaCyc_GJDE_1786_MONOMER or MetaCyc_GJDE_2540_MONOMER or MetaCyc_GJDE_2570_MONOMER | -
Monocarboxylic acid amide amidohydrolase | H2O + monocarboxylic acid amide <=> H(+) + NH4(+) + fatty acid anion | intracellular | 3.5.1.4 | MetaCyc_GJDE_2361_MONOMER | -
Carboxylic-ester hydrolase | H(+) + fatty acid anion + a primary alcohol <=> carboxylic ester + H2O | intracellular | 3.1.1.1 | MetaCyc_GJDE_713_MONOMER or MetaCyc_GJDE_4242_MONOMER or MetaCyc_GJDE_4331_MONOMER or MetaCyc_GJDE_4460_MONOMER | -
Acyl phosphate phosphohydrolase | H(+) + fatty acid anion + phosphate <=> acyl monophosphate + H2O | intracellular | 3.6.1.7 | MetaCyc_GJDE_4174_MONOMER | -
MNXR61872_i | H2O + an N-acylated aliphatic-L-amino acid <=> fatty acid anion + an aliphatic L-amino acid | intracellular | 3.5.1.14 | MetaCyc_GJDE_797_MONOMER or MetaCyc_GJDE_4533_MONOMER | -
MNXR24226_i | H(+) + NH4(+) <=> NH4(+) | intracellular | - | - | -
RCH2NH2:oxygen oxidoreductase(deaminating)(flavin-containing) | H2O + dioxygen + an alkylamine <=> H(+) + NH4(+) + hydrogen peroxide + aldehyde | intracellular | 1.4.3.10, 1.4.3.12, 1.4.3.21, 1.4.3.22, 1.4.3.4, 1.4.3.5, 1.4.3.8 | MetaCyc_GJDE_3575_MONOMER or MetaCyc_GJDE_3735_MONOMER or MetaCyc_GJDE_4311_MONOMER | -
MNXR63782_i | H2O + dioxygen + monoamine <=> hydrogen peroxide + aldehyde + an alkylamine | intracellular | 1.4.3.4 | MetaCyc_GJDE_1690_MONOMER | -
glycine:NAD+ oxidoreductase (deaminating) | H2O + glycine + NAD(+) <=> H(+) + NADH(2-) + NH4(+) + glyoxylate | intracellular | 1.4.1.1, 1.4.1.10 | MetaCyc_GJDE_2039_MONOMER | -
MNXR62931_i | H(+) + 2-iminoacetate + H2O <=> NH4(+) + glyoxylate | intracellular | 1.4.3.19 | - | -
sarcosine:oxygen oxidoreductase (deaminating) | H2O + sarcosine + dioxygen <=> hydrogen peroxide + methylammonium + glyoxylate | intracellular | 1.4.3.19 | MetaCyc_GJDE_4881_MONOMER | -
N-ethylglycine:oxygen oxidoreductase (deaminating) | H2O + N-ethylglycine zwitterion + dioxygen <=> hydrogen peroxide + glyoxylate + ethylamine | intracellular | 1.4.3.19 | MetaCyc_GJDE_4881_MONOMER | -
MNXR37222_i | 4 H(+) + H2O + 4 porphobilinogen(1-) <=> 4 H(+) + 4 NH4(+) + hydroxymethylbilane | intracellular | 2.5.1.61 | MetaCyc_GJDE_4813_MONOMER | -
MNXR32575_i | H2O + uroporphyrinogen III(8-) <=> hydroxymethylbilane | intracellular | 4.2.1.75 | MetaCyc_GJDE_4691_MONOMER | -
MNXR20390_i | a [glycine-cleavage complex H protein] N6-aminomethyldihydrolipoyl-L-lysine + (6S)-5,6,7,8-tetrahydrofolate <=> a [glycine-cleavage complex H protein] N6-dihydrolipoyl-L-lysine + NH4(+) + (6R)-5,10-methylenetetrahydrofolate | intracellular | 2.1.2.10 | MetaCyc_GJDE_1858_MONOMER | -
MNXR23378_i | H(+) + NADH(2-) + a [glycine-cleavage complex H protein] N6-lipoyl-L-lysine <=> a [glycine-cleavage complex H protein] N6-dihydrolipoyl-L-lysine + NAD(+) | intracellular | 1.8.1.4 | MetaCyc_GJDE_4886_MONOMER | -
MNXR19173_i | H(+) + NADH(2-) + a 3-oxo-δ5-steroid <=> a 3β-hydroxy-δ5-steroid + NAD(+) | intracellular | 1.1.1.145 | MetaCyc_GJDE_1446_MONOMER | -
MNXR37719_i | 5,6,7,8-tetrahydrobiopterin + NAD(+) <=> H(+) + NADH(2-) + 7,8-dihydrobiopterin | intracellular | 1.5.1.- | - | -
MNXR37718_i | 4a-hydroxytetrahydrobiopterin <=> H2O + 7,8-dihydrobiopterin | intracellular | 4.2.1.96 | MetaCyc_GJDE_1859_MONOMER | -
MNXR61625_i | CoA + 2-oxoglutarate + NAD(+) <=> NADH(2-) + CO(2) + succinyl-CoA | intracellular | - | MetaCyc_GJDE_4886_MONOMER | -
MNXR63852_i | H(+) + a [2-oxoglutarate dehydrogenase E2 protein] N6-dihydrolipoyl-L-lysine + succinyl-CoA <=> CoA + a [2-oxoglutarate dehydrogenase E2 protein] N6-S-succinyldihydrolipoyl-L-lysine | intracellular | 2.3.1.61 | - | -
MNXR19607_i | 2 H(+) + a [2-oxoglutarate dehydrogenase E2 protein] N6-lipoyl-L-lysine + 2-oxoglutarate <=> a [2-oxoglutarate dehydrogenase E2 protein] N6-S-succinyldihydrolipoyl-L-lysine + CO(2) | intracellular | 1.2.4.2 | - | -
MNXR64084_i | a cis-delta15-C34:1-[acp] + a malonyl-[acp] <=> a cis-delta17-3-oxo-C36:1-[acp] + CO(2) + holo-[acyl-carrier protein] | intracellular | 2.3.1.41 | MetaCyc_GJDE_2326_MONOMER | -
MNXR36837_i | CO(2) + a 3-oxoacyl-[acp] + holo-[acyl-carrier protein] <=> a 2,3,4-saturated fatty acyl-[acp] + a malonyl-[acp] | intracellular | 2.3.1.41 | MetaCyc_GJDE_1063_MONOMER or MetaCyc_GJDE_4351_MONOMER or MetaCyc_GJDE_2326_MONOMER | -
MNXR63931_i | a 1,2-diacylglycerol-3-phosphate + holo-[acyl-carrier protein] <=> 1-acyl-sn-glycerol 3-phosphate + a 2,3,4-saturated fatty acyl-[acp] | intracellular | 2.3.1.51 | - | -
acyl-ACP:sn-glycerol-3-phosphate 1-O-acyltransferase | sn-glycerol 3-phosphate(2-) + acyl-[acyl-carrier protein] <=> 1-acyl-sn-glycerol 3-phosphate + holo-[acyl-carrier protein] | intracellular | 2.3.1.15 | MetaCyc_GJDE_2327_MONOMER | -
acyl-ACP:1-acyl-sn-glycerol-3-phosphate 2-O-acyltransferase | a 1,2-diacylglycerol-3-phosphate + holo-[acyl-carrier protein] <=> 1-acyl-sn-glycerol 3-phosphate + acyl-[acyl-carrier protein] | intracellular | 2.3.1.51 | MetaCyc_GJDE_4236_MONOMER | -
MNXR61508_i | CO(2) + a 3-oxoacyl-[acp] + holo-[acyl-carrier protein] <=> a malonyl-[acp] + acyl-[acyl-carrier protein] | intracellular | 2.3.1.41 | MetaCyc_GJDE_2710_MONOMER or MetaCyc_GJDE_2715_MONOMER or MetaCyc_GJDE_2326_MONOMER | -
MNXR37315_i | a 3-oxo-cis-Δ7-tetradecenoyl-[acp] + CO(2) + holo-[acyl-carrier protein] <=> a cis-Δ5-dodecenoyl-[acp] + a malonyl-[acp] | intracellular | 2.3.1.41 | MetaCyc_GJDE_2710_MONOMER or MetaCyc_GJDE_2715_MONOMER or MetaCyc_GJDE_2326_MONOMER | -
MNXR24132_i | H(+) + a trans-Δ3-cis-Δ5-dodecenoyl-[acp] + NADPH <=> a cis-Δ5-dodecenoyl-[acp] + NADP(+) | intracellular | 1.3.1.10 | MetaCyc_GJDE_4126_MONOMER | -
MNXR62516_i | H(+) + H(+) + apo-4'-lycopenoate + NADPH <=> apo-4'-lycopenal + H2O + NADP(+) | intracellular | 1.2.1.- | MetaCyc_GJDE_1786_MONOMER or MetaCyc_GJDE_2540_MONOMER or MetaCyc_GJDE_2570_MONOMER | -
MNXR21848_i | all-trans-3,4-didehydrolycopene <=> apo-4'-lycopenal | intracellular | - | MetaCyc_GJDE_3804_MONOMER or MetaCyc_GJDE_4067_MONOMER | -
S-(hydroxymethyl)glutathione:NADP+ oxidoreductase | H(+) + NADPH + S-formylglutathionate(1-) <=> S-(hydroxymethyl)glutathione(1-) + NADP(+) | intracellular | 1.1.1.284 | MetaCyc_GJDE_3876_MONOMER | -
reduced-riboflavin:NADP+ oxidoreductase | 2 H(+) + riboflavin + NADPH <=> H(+) + reduced riboflavin + NADP(+) | intracellular | 1.5.1.30, 1.5.1.41 | MetaCyc_GJDE_3838_MONOMER | -
3beta-Hydroxysteroid:NADP+ oxidoreductase | H(+) + NADPH + 17beta-hydroxy-5alpha-androstan-3-one <=> 5alpha-androstane-3beta,17beta-diol + NADP(+) | intracellular | 1.1.1.210 | MetaCyc_GJDE_1446_MONOMER | -
MNXR58084_i | 2 H2O + crepenynate + NADP(+) <=> H(+) + linoleate + dioxygen + NADPH | intracellular | 1.14.99.33 | MetaCyc_GJDE_3012_MONOMER | -
L-phenylalanine,tetrahydrobiopterin:oxygen oxidoreductase(4-hydroxylating) | 5,6,7,8-tetrahydrobiopterin + dioxygen + L-phenylalanine <=> 4a-hydroxytetrahydrobiopterin + L-tyrosine zwitterion | intracellular | 1.14.16.1 | - | -
R07465 | 2-iminoacetate + C15815 + L-tyrosine zwitterion <=> 4-methyl-5-(2-phosphonatooxyethyl)thiazole(2-) | intracellular | - | Cyan7425_1639 | -
R07464 | 4-methyl-5-(2-phosphonatooxyethyl)thiazole(2-) <=> C15815 + 1-deoxy-D-xylulose 5-phosphate(2-) + L-tyrosine zwitterion | intracellular | - | Cyan7425_1639 | -
MNXR24802_i | 2-iminoacetate + 1-deoxy-D-xylulose 5-phosphate(2-) + a thiocarboxy-adenylated-[ThiS-Protein] <=> a ThiS sulfur-carrier protein + 2 H2O + (R,Z)- 2-(2-carboxy-4-methylthiazol-5(2H)-ylidene)ethyl phosphate | intracellular | 2.8.1.10 | MetaCyc_GJDE_1458_MONOMER | -
MNXR24017_i | diphosphate(3-) + a carboxy-adenylated-[ThiS sulfur-carrier protein] <=> a ThiS sulfur-carrier protein + ATP | intracellular | 2.7.7.73 | - | -
RXN-14007 | 1-methylthio-xylulose 5-phosphate: C6H11O7PS + 2 H(+) <=> 1-deoxy-D-xylulose 5-phosphate(2-) + methanethiol | intracellular | - | - | -
O-acetyl-L-homoserine:methanethiol 3-amino-3-carboxypropyltransferase | H(+) + acetate + L-methionine zwitterion <=> methanethiol + O-acetyl-L-homoserine zwitterion | intracellular | 2.5.1.49, 4.2.99.10 | MetaCyc_GJDE_3334_MONOMER or MetaCyc_GJDE_2688_MONOMER | -
MNXR37261_i | H2O + NAD(+) + precorrin-3B <=> H(+) + NADH(2-) + precorrin-3A(7-) + dioxygen | intracellular | 1.14.13.83 | - | -
MNXR22552_i | NADH(2-) + CO(2) + D-ribulose 5-phosphate(2-) <=> 6-phosphonatooxy-D-gluconate + NAD(+) | intracellular | 1.1.1.- | - | -
MNXR23444_i | H(+) + NADH(2-) + FMNH2 + dioxygen <=> 5,6-dimethylbenzimidazole + D-erythrose 4-phosphate(2-) + unknown + NAD(+) | intracellular | 1.14.99.40 | - | -
MNXR26379_i | 2 H(+) + NADH(2-) + urate <=> 9H-xanthine + H2O + NAD(+) | intracellular | 1.17.1.4 | MetaCyc_GJDE_5385_MONOMER | -
MNXR5767_i | H(+) + NADH(2-) + oxalatosuccinate(3-) <=> D-threo-isocitrate(3-) + NAD(+) | intracellular | 1.1.1.-, 1.1.1.41 | MetaCyc_GJDE_1892_MONOMER | -
MNXR5632_i | H(+) + oxalatosuccinate(3-) + NADPH <=> D-threo-isocitrate(3-) + NADP(+) | intracellular | 1.1.1.-, 1.1.1.42 | MetaCyc_GJDE_1892_MONOMER | -
MNXR3069_i | D-threo-isocitrate(3-) + NADP(+) <=> CO(2) + 2-oxoglutarate + NADPH | intracellular | 1.1.1.42 | MetaCyc_GJDE_1892_MONOMER | -
MNXR24262_i | (R)-2-hydroxyglutarate + dioxygen <=> 2-oxoglutarate + hydrogen peroxide | intracellular | 1.1.3.- | MetaCyc_GJDE_5032_MONOMER | -
MNXR36702_i | CO(2) + succinate(2-) + a [procollagen] trans 4-hyroxy-L-proline <=> 2-oxoglutarate + dioxygen + procollagen L-proline | intracellular | 1.14.11.2 | MetaCyc_GJDE_2228_MONOMER or MetaCyc_GJDE_5003_MONOMER | -
MNXR3068_i | D-threo-isocitrate(3-) + NAD(+) <=> NADH(2-) + CO(2) + 2-oxoglutarate | intracellular | 1.1.1.286, 1.1.1.41 | MetaCyc_GJDE_1892_MONOMER | -
phytanoyl-CoA, 2-oxoglutarate:oxygen oxidoreductase (2-hydroxylating) | CO(2) + succinate(2-) + 2-hydroxyphytanoyl-CoA(4-) <=> 2-oxoglutarate + dioxygen + phytanoyl-CoA(4-) | intracellular | 1.14.11.18 | MetaCyc_GJDE_1843_MONOMER | -
MNXR64142_i | CO(2) + succinate(2-) + a 2-hydroxy-3-methyl-branched 2,3,4-saturated fatty acyl-CoA <=> 2-oxoglutarate + dioxygen + a 3-methyl-branched 2,3,4-saturated fatty acyl-CoA | intracellular | 1.14.11.- | MetaCyc_GJDE_1843_MONOMER | -
superoxide:superoxide oxidoreductase | 2 H(+) + 2 superoxide <=> hydrogen peroxide + dioxygen | intracellular | 1.15.1.1 | MetaCyc_GJDE_1479_MONOMER or MetaCyc_GJDE_2840_MONOMER | -
magnesium-protoporphyrin IX monomethyl ester (oxidative) cyclase | 5 H2O + 3 NADP(+) + divinyl protochlorophyllide a <=> 3 H(+) + 3 dioxygen + 3 NADPH + magnesium-protoporphyrin IX 13-monomethyl ester | intracellular | 1.14.13.81 | MetaCyc_GJDE_4185_MONOMER or MetaCyc_GJDE_4628_MONOMER | -
MNXR61977_i | 2 H(+) + 3 AH2 + heme b + 3 dioxygen <=> Fe(2+) + 3 H2O + biliverdin(2-) + carbon monoxide + 3 an oxidized electron acceptor | intracellular | 1.14.99.3 | MetaCyc_GJDE_2789_MONOMER or MetaCyc_GJDE_4627_MONOMER | -
MNXR61853_i | CoA + a [methyl-Co(III) corrinoid Fe-S protein] + carbon monoxide <=> acetyl-CoA(4-) + a [Co(I) corrinoid Fe-S protein] | intracellular | 2.3.1.169 | MetaCyc_GJDE_3726_MONOMER | -
MNXR63875_i | a biotinylated [BCCP dimer] + malonyl-CoA <=> a carboxylated-biotinylated [BCCP dimer] + acetyl-CoA(4-) | intracellular | 6.4.1.2 | MetaCyc_GJDE_3705_MONOMER or MetaCyc_GJDE_205_MONOMER | -
MNXR19386_i | CoA + CO(2) + an acetoacetyl-[acp] <=> acetyl-CoA(4-) + a malonyl-[acp] | intracellular | 2.3.1.180 | MetaCyc_GJDE_1063_MONOMER or MetaCyc_GJDE_4351_MONOMER | -
MNXR64009_i | a cis-delta17-C36:1-[acp] + a malonyl-[acp] <=> a cis-delta19-3-oxo-C38:1-[acp] + CO(2) + holo-[acyl-carrier protein] | intracellular | 2.3.1.41 | MetaCyc_GJDE_2326_MONOMER | -
MNXR64020_i | a cis-delta11-3-oxo-C30:1-[acp] + CO(2) + holo-[acyl-carrier protein] <=> a cis-delta9-C28:1-[acp] + a malonyl-[acp] | intracellular | 2.3.1.41 | MetaCyc_GJDE_2326_MONOMER | -
MNXR64045_i | a cis-delta5-C24:1-[acp] + a malonyl-[acp] <=> a cis-delta7-3-oxo-C26:1-[acp] + CO(2) + holo-[acyl-carrier protein] | intracellular | 2.3.1.41 | MetaCyc_GJDE_2326_MONOMER | -
MNXR37885_i | CO(2) + a 3-oxo-palmitoyl-[acp] + holo-[acyl-carrier protein] <=> a myristoyl-[acp] + a malonyl-[acp] | intracellular | 2.3.1.41 | - | -
MNXR63797_i | H(+) + a myristoyl-[acp] + malonyl-CoA <=> CoA + CO(2) + a 3-oxo-palmitoyl-[acp] | intracellular | 2.3.1.41 | MetaCyc_GJDE_2710_MONOMER or MetaCyc_GJDE_2715_MONOMER or MetaCyc_GJDE_2326_MONOMER | -
MNXR64034_i | a cis-delta11-C30:1-[acp] + a malonyl-[acp] <=> a cis-delta13-3-oxo-C32:1-[acp] + CO(2) + holo-[acyl-carrier protein] | intracellular | 2.3.1.41 | MetaCyc_GJDE_2326_MONOMER | -
MNXR64047_i | a cis-delta13-C32:1-[acp] + a malonyl-[acp] <=> a cis-delta15-3-oxo-C34:1-[acp] + CO(2) + holo-[acyl-carrier protein] | intracellular | 2.3.1.41 | MetaCyc_GJDE_2326_MONOMER | -
MNXR64038_i | a cis-docos-3-enoyl-[acp] + a malonyl-[acp] <=> a cis-delta5-3-oxo-C24:1-[acp] + CO(2) + holo-[acyl-carrier protein] | intracellular | 2.3.1.41 | MetaCyc_GJDE_2326_MONOMER | -
MNXR47463_i | CO(2) + an acetoacetyl-[acp] + holo-[acyl-carrier protein] <=> acetyl-[acyl-carrier protein] + a malonyl-[acp] | intracellular | 2.3.1.41 | MetaCyc_GJDE_1063_MONOMER or MetaCyc_GJDE_2710_MONOMER or MetaCyc_GJDE_2715_MONOMER or MetaCyc_GJDE_4351_MONOMER | -
MNXR62017_i | H(+) + holo-[acyl-carrier protein] + malonyl-CoA <=> CoA + a malonyl-[acp] | intracellular | 2.3.1.39 | MetaCyc_GJDE_3833_MONOMER | -
MNXR37931_i | a cis-Δ3-decenoyl-[acp] + a malonyl-[acp] <=> a 3-oxo-cis-Δ5-dodecenoyl-[acp] + CO(2) + holo-[acyl-carrier protein] | intracellular | - | MetaCyc_GJDE_1063_MONOMER or MetaCyc_GJDE_4351_MONOMER | -
MNXR38007_i | 1-palmitoyl-sn-glycerol 3-phosphate + a palmitoyl-[acp] <=> dipalmitoyl phosphatidate + holo-[acyl-carrier protein] | intracellular | 2.3.1.51 | - | -
MNXR37890_i | H(+) + cis-vaccenate + holo-[acyl-carrier protein] <=> a cis-vaccenoyl-[acp] + H2O | intracellular | 3.1.2.14 | - | -
MNXR23894_i | H(+) + a cis-vaccen-2-enoyl-[acp] + NADPH <=> a cis-vaccenoyl-[acp] + NADP(+) | intracellular | - | - | -
MNXR32099_i | H(+) + NADPH + precorrin-6A <=> NADP(+) + precorrin-6B | intracellular | 1.3.1.54 | MetaCyc_GJDE_4980_MONOMER | -
hexadecanal:NADP+ delta2-oxidoreductase | H(+) + trans-hexadec-2-enal + NADPH <=> NADP(+) + hexadecanal | intracellular | 1.3.1.27 | MetaCyc_GJDE_564_MONOMER or MetaCyc_GJDE_1595_MONOMER or MetaCyc_GJDE_2575_MONOMER or MetaCyc_GJDE_3434_MONOMER or MetaCyc_GJDE_3510_MONOMER or MetaCyc_GJDE_4189_MONOMER | -
n-alkanal:NADP+ 2-oxidoreductase | H(+) + a 2-alkenal + NADPH <=> an n-alkanal + NADP(+) | intracellular | 1.3.1.74 | MetaCyc_GJDE_564_MONOMER or MetaCyc_GJDE_1595_MONOMER or MetaCyc_GJDE_2575_MONOMER or MetaCyc_GJDE_3434_MONOMER or MetaCyc_GJDE_3510_MONOMER or MetaCyc_GJDE_4189_MONOMER | -
RXN-13991 | a 7,8-dihydroxy-long-chain acyl-[acp]: + dioxygen + a reduced flavodoxin <=> 7-oxoheptanoyl-[acyl-carrier-protein]: + an n-alkanal + 2 H2O + an oxidized flavodoxin | intracellular | - | - | -
RXN-13834 | acyl-[acyl-carrier protein] + 2 a reduced flavodoxin + 3 dioxygen <=> a pimelyl-[acp] + an n-alkanal + 2 an oxidized flavodoxin + 3 H2O + H(+) | intracellular | - | - | -
MNXR21513_i | H(+) + a pimelyl-[acp] + methanol <=> a pimelyl-[acp] methyl ester + H2O | intracellular | 3.1.1.85 | - | -
MNXR21512_i | H(+) + an enoylpimelyl-[acp] methyl ester + NADPH <=> a pimelyl-[acp] methyl ester + NADP(+) | intracellular | 1.3.1.10 | MetaCyc_GJDE_4126_MONOMER | -
MNXR24381_i | a (1'-hydroxy-3',5'-dioxo-2'-(3''-oxobutanoyl)cyclohexyl)-3,5-dioxohexanethioate-[PKS-acp] + NADPH <=> a (1',5'-dihydroxy-3'-oxo-2'-(3''-oxobutanoyl)cyclohexyl)-3,5-dioxohexanethioate-[PKS-acp] + NADP(+) | intracellular | 1.3.1.- | MetaCyc_GJDE_252_MONOMER or MetaCyc_GJDE_253_MONOMER or MetaCyc_GJDE_311_MONOMER or MetaCyc_GJDE_580_MONOMER or MetaCyc_GJDE_3056_MONOMER or MetaCyc_GJDE_3298_MONOMER or MetaCyc_GJDE_3440_MONOMER or MetaCyc_GJDE_3767_MONOMER or MetaCyc_GJDE_4478_MONOMER or MetaCyc_GJDE_4989_MONOMER | -
RXN-14014 | (4S)-4-hydroxy-2,3,4,5-tetrahydro-(2S)-dipicolinate + NADPH + H(+) <=> (S)-2,3,4,5-tetrahydrodipicolinate(2-) + NADP(+) + H2O | intracellular | - | MetaCyc_GJDE_3386_MONOMER | -
MNXR1262_i | H(+) + cobalt-precorrin-6A + NADPH <=> cobalt-precorrin-6B + NADP(+) | intracellular | - | MetaCyc_GJDE_4980_MONOMER | -
MNXR17541_i | H(+) + S-adenosyl-L-homocysteine + cobalt-precorrin-7 <=> S-adenosyl-L-methionine + cobalt-precorrin-6B | intracellular | 2.1.1.- | MetaCyc_GJDE_1103_MONOMER | -
MNXR24120_i | 2 H(+) + an epoxyqueuosine34 in tRNA + adenine + L-methionine zwitterion <=> a 7-aminomethyl-7-deazaguanosine34 in tRNA + S-adenosyl-L-methionine | intracellular | 2.4.99.17 | MetaCyc_GJDE_1593_MONOMER | -
MNXR63854_i | 7-ammoniomethyl-7-deazaguanine + a guanine34 in tRNA <=> a 7-aminomethyl-7-deazaguanosine34 in tRNA + guanine | intracellular | 2.4.2.29 | MetaCyc_GJDE_733_MONOMER | -
MNXR62085_i | H(+) + queuine + a guanine34 in tRNA <=> guanine + queuosine at position 34 of a tRNA | intracellular | 2.4.2.29 | MetaCyc_GJDE_733_MONOMER | -
MNXR49556_i | an epoxyqueuosine34 in tRNA <=> queuosine at position 34 of a tRNA | intracellular | - | MetaCyc_GJDE_1448_MONOMER | -
MNXR710_i | H(+) + S-adenosyl-L-homocysteine + menaquinol-8 <=> S-adenosyl-L-methionine + 2-demethylmenaquinol-8 | intracellular | 2.1.1.163 | MetaCyc_GJDE_2614_MONOMER | -
MNXR55224_i | H(+) + 1,4-dihydroxy-2-naphthoate + all-trans-Octaprenyl diphosphate <=> diphosphate(3-) + CO(2) + 2-demethylmenaquinol-8 | intracellular | 2.5.1.74 | MetaCyc_GJDE_4965_MONOMER | -
MNXR63793_i | H(+) + a hexanoyl-[acp] + malonyl-CoA <=> CoA + CO(2) + a 3-oxo-octanoyl-[acp] | intracellular | 2.3.1.41 | MetaCyc_GJDE_2710_MONOMER or MetaCyc_GJDE_2715_MONOMER or MetaCyc_GJDE_2326_MONOMER | -
MNXR20389_i | glycine + a [glycine-cleavage complex H protein] N6-lipoyl-L-lysine <=> a [glycine-cleavage complex H protein] N6-aminomethyldihydrolipoyl-L-lysine + CO(2) | intracellular | 1.4.4.2 | - | -
MNXR63219_i | H(+) + a 2(R)-hydroperoxy fatty acid <=> CO(2) + H2O + fatty aldehyde | intracellular | - | - | -
MNXR7076_i | H(+) + (3E)-5-oxopent-3-ene-1,2,5-tricarboxylate <=> CO(2) + 2-oxohept-3-enedioate | intracellular | 4.1.1.68 | MetaCyc_GJDE_1500_MONOMER | -
MNXR22886_i | H(+) + 3-methyl-2-oxobutanoate <=> CO(2) + isobutyraldehyde | intracellular | 4.1.1.72 | MetaCyc_GJDE_351_MONOMER | -
MNXR11510_i | 2 H(+) + urea-1-carboxylate + ADP + phosphate <=> urea + CO(2) + H2O + ATP | intracellular | 6.3.4.6 | MetaCyc_GJDE_2127_MONOMER or MetaCyc_GJDE_2128_MONOMER or MetaCyc_GJDE_2129_MONOMER | -
R09094 | H(+) + formate <=> CO(2) + H2 | intracellular | - | MetaCyc_GJDE_4412_MONOMER | -
4-(phosphonooxy)threonine:NAD oxidoreductase | NADH(2-) + 3-ammonio-2-oxopropyl phosphate(1-) + CO(2) <=> 4-(phosphonooxy)-L-threonine + NAD(+) | intracellular | 1.1.1.262 | MetaCyc_GJDE_3869_MONOMER | -
MNXR62107_i | H2O + NAD(+) + a primary alcohol <=> H(+) + NADH(2-) + alkyl hydroperoxide | intracellular | 1.8.1.- | MetaCyc_GJDE_742_MONOMER or MetaCyc_GJDE_770_MONOMER or MetaCyc_GJDE_1330_MONOMER or MetaCyc_GJDE_2112_MONOMER or MetaCyc_GJDE_3554_MONOMER or MetaCyc_GJDE_4014_MONOMER or MetaCyc_GJDE_4145_MONOMER or MetaCyc_GJDE_4982_MONOMER | -
MNXR61450_i | [protein]-disulfide + H2O + a primary alcohol <=> alkyl hydroperoxide + 2 peptidyl-cysteine | intracellular | 1.11.1.15 | MetaCyc_GJDE_1415_MONOMER | -
MNXR63926_i | thioredoxin + alkyl hydroperoxide <=> thioredoxin disulfide + H2O + a primary alcohol | intracellular | 1.11.1.15 | MetaCyc_GJDE_1415_MONOMER | -
phosphate-monoester phosphohydrolase | a primary alcohol + phosphate <=> phosphate monoester (0) + H2O | intracellular | 3.1.3.1, 3.1.3.2 | MetaCyc_GJDE_1202_MONOMER or MetaCyc_GJDE_786_MONOMER | -
MNXR64198_i | thioredoxin <=> thioredoxin disulfide + 2 e(-) | intracellular | - | - | -
MNXR63718_i | 2 H(+) + 2 NADP(+) + 4 e(-) <=> 2 NADPH | intracellular | - | MetaCyc_GJDE_4089_MONOMER | -
MNXR63596_i | thioredoxin + a protein-L-methionine-(S)-S-oxide <=> thioredoxin disulfide + H2O + L-methionine zwitterion | intracellular | 1.8.4.11 | MetaCyc_GJDE_2366_MONOMER or MetaCyc_GJDE_4011_MONOMER or MetaCyc_GJDE_4062_MONOMER or MetaCyc_GJDE_4276_MONOMER | -
MNXR2930_i | H(+) + 2 L-methionine zwitterion <=> S-methyl-L-methionine zwitterion + homocysteine zwitterion | intracellular | 2.1.1.10 | MetaCyc_GJDE_5347_MONOMER or MetaCyc_GJDE_2525_MONOMER | -
MNXR49860_i | H(+) + S-adenosyl-L-homocysteine + 5'-deoxyadenosine + L-methionine zwitterion + an unsulfurated sulfur acceptor + 2-methylthio-N-6-isopentyl adenosine-37 tRNA <=> 2 S-adenosyl-L-methionine + N-6-isopentyl adenosine-37 tRNA + S-sulfanyl-[acceptor] | intracellular | 2.8.1.- | MetaCyc_GJDE_3626_MONOMER | -
MNXR49040_i | H(+) + biotin + 2 5'-deoxyadenosine + 2 L-methionine zwitterion + an unsulfurated sulfur acceptor <=> dethiobiotin(1-) + 2 S-adenosyl-L-methionine + S-sulfanyl-[acceptor] | intracellular | 2.8.1.6 | MetaCyc_GJDE_1350_MONOMER | -
MNXR49618_i | an L-cysteine desulfurase + S-sulfanyl-[acceptor] <=> an [L-cysteine desulfurase]-S-sulfanyl-L-cysteine + a sulfur acceptor | intracellular | - | MetaCyc_GJDE_2186_MONOMER or MetaCyc_GJDE_3281_MONOMER | -
MNXR22178_i | a carboxy-adenylated small subunit of molybdopterin synthase + an [L-cysteine desulfurase]-S-sulfanyl-L-cysteine <=> a thiocarboxylated small subunit of molybdopterin synthase + AMP + an L-cysteine desulfurase | intracellular | 2.8.1.11 | - | -
MNXR63500_i | 2 a small subunit of molybdopterin synthase + molybdopterin(3-) <=> 2 a thiocarboxylated small subunit of molybdopterin synthase + precursor Z + H2O | intracellular | 2.8.1.12 | MetaCyc_GJDE_354_MONOMER | -
MNXR9544_i | diphosphate(3-) + precursor Z <=> GTP | intracellular | 4.1.99.18 | MetaCyc_GJDE_694_MONOMER | -